EMBL GEMs Clostridium cocleatum DSM 1551: Nucleotide Salvage Pathway
Organism: Clostridium cocleatum DSM 1551
58 reactions and 30 genes.
The model file names no subsystems; reactions are grouped by the subsystem or pathway that their identifiers have in BiGG, VMH, KEGG or MetaCyc, so a group may be only a fragment of its pathway.

1. Adenylate kinase (ADK1), EC 2.7.4.3
   AMP + ATP ⇌ 2 ADP  (cytosol)
   Genes: BMW96_RS01995 [WP_092351981_1]

2. Adentylate kinase (GTP) (ADK3), EC 2.7.4.4
   AMP + GTP ⇌ ADP + GDP  (cytosol)
   Genes: BMW96_RS01995 [WP_092351981_1]

3. Adenosine kinase (ADNK1), EC 2.7.1.74
   Adenosine + ATP → ADP + AMP + H+  (cytosol)
   Genes: BMW96_RS01995 [WP_092351981_1]

4. ATP amine hydrolysis (spontaneous) (ATPHs), EC 3.5.4.18
   ATP + H+ + H2O → ITP + Ammonium  (cytosol)
   Genes: none (spontaneous)

5. Adentylate kinase (ITP) (ADK4)
   AMP + ITP ⇌ ADP + IDP  (cytosol)
   Genes: BMW96_RS01995 [WP_092351981_1]

6. Nucleoside-triphosphatase (ITP) (NTP10), EC 3.6.1.5
   H2O + ITP → H+ + IDP + Phosphate  (cytosol)
   Genes: rsgA [WP_092353771_1]

7. Nucleoside triphosphate pyrophosphorylase (itp) (NTPP9), EC 3.6.1.8
   H2O + ITP → H+ + IMP + Diphosphate  (cytosol)
   Genes: rdgB [WP_092354741_1]

8. CMP nucleosidase (CMPN), EC 3.2.2.10
   CMP + H2O → Cytosine + Alpha-D-Ribose 5-phosphate  (cytosol)

9. Cytidine deaminase (CYTD), EC 3.5.4.5
   Cytidine + H+ + H2O → Ammonium + Uridine  (cytosol)
   Genes: cdd [WP_092352812_1]

10. Pyrimidine-nucleoside phosphorylase (uracil) (PYNP2r), EC 2.4.2.3
   Phosphate + Uridine ⇌ Alpha-D-Ribose 1-phosphate + Uracil  (cytosol)
   Genes: BMW96_RS04290 [WP_092352858_1]

11. Purine-nucleoside phosphorylase (Adenosine) (PUNP1), EC 2.4.2.1
   Adenosine + Phosphate ⇌ Adenine + Alpha-D-Ribose 1-phosphate  (cytosol)
   Genes: deoD [WP_092354512_1]

12. Adenine phosphoribosyltransferase (ADPT), EC 2.4.2.8
   Adenine + 5-Phospho-alpha-D-ribose 1-diphosphate → AMP + Diphosphate  (cytosol)
   Genes: BMW96_RS04025 [WP_092352753_1]

13. Purine-nucleoside phosphorylase (Deoxyadenosine) (PUNP2), EC 2.4.2.1
   Deoxyadenosine + Phosphate ⇌ 2-Deoxy-D-ribose 1-phosphate + Adenine  (cytosol)
   Genes: deoD [WP_092354512_1]

14. Deoxyuridine phosphorylase (DURIPP), EC 2.4.2.4
   Deoxyuridine + Phosphate ⇌ 2-Deoxy-D-ribose 1-phosphate + Uracil  (cytosol)
   Genes: BMW96_RS04290 [WP_092352858_1] or deoD [WP_092354512_1]

15. Thymidine phosphorylase (TMDPP), EC 2.4.2.4
   Phosphate + Thymidine ⇌ 2-Deoxy-D-ribose 1-phosphate + Thymine  (cytosol)
   Genes: BMW96_RS04290 [WP_092352858_1]

16. Uracil phosphoribosyltransferase (UPPRT), EC 2.4.2.9
   5-Phospho-alpha-D-ribose 1-diphosphate + Uracil → Diphosphate + UMP  (cytosol)
   Genes: upp [WP_092354093_1]

17. UMP kinase (UMPK), EC 2.7.4.4
   ATP + UMP ⇌ ADP + UDP  (cytosol)
   Genes: pyrH [WP_092351610_1] or BMW96_RS05635 [WP_092353367_1] or cmk [WP_092356385_1]

18. Uridine kinase  ATPUridine (URIK1), EC 2.7.1.48
   ATP + Uridine → ADP + H+ + UMP  (cytosol)
   Genes: udk [WP_092353468_1]

19. Uridine kinase (GTP:Uridine) (URIK2), EC 2.7.1.48
   GTP + Uridine → GDP + H+ + UMP  (cytosol)
   Genes: udk [WP_092353468_1]

20. ATP:cytidine 5'-phosphotransferase (CYTDK1), EC 2.7.1.48
   ATP + Cytidine → ADP + CMP + H+  (cytosol)
   Genes: udk [WP_092353468_1]

21. Cytidine kinase (GTP) (CYTDK2), EC 2.7.1.48
   Cytidine + GTP → CMP + GDP + H+  (cytosol)
   Genes: udk [WP_092353468_1]

22. Cytidylate kinase (CMP) (CYTK1), EC 2.7.4.25
   ATP + CMP ⇌ ADP + CDP  (cytosol)
   Genes: BMW96_RS05635 [WP_092353367_1] or cmk [WP_092356385_1]

23. Ribonucleoside-diphosphate reductase (CDP) (RNDR3), EC 1.17.4.1
   CDP + Reduced thioredoxin → DCDP + H2O + Oxidized thioredoxin  (cytosol)
   Genes: trxA [WP_092354631_1] or (BMW96_RS03165 [WP_092352427_1] and BMW96_RS03170 [WP_092352429_1])

24. Cytidylate kinase (dCMP) (CYTK2), EC 2.7.4.25
   ATP + DCMP ⇌ ADP + DCDP  (cytosol)
   Genes: BMW96_RS05635 [WP_092353367_1] or cmk [WP_092356385_1]

25. Deoxyadenylate kinase (DADK), EC 2.7.4.3
   ATP + DAMP ⇌ ADP + DADP  (cytosol)
   Genes: BMW96_RS01995 [WP_092351981_1] or BMW96_RS09505 [WP_092354938_1]

26. Deoxyguanylate kinase (dGMP:ATP) (DGK1), EC 2.7.4.8
   ATP + DGMP ⇌ ADP + DGDP  (cytosol)
   Genes: WP_092351346.1 or gmk [WP_092353789_1]

27. Nucleoside-diphosphate kinase (ATP:dGDP) (NDPK5), EC 2.7.4.6
   ATP + DGDP ⇌ ADP + DGTP  (cytosol)

28. Nucleoside triphosphate tripolyhydrolase (NTPTP1), EC 3.1.5.1
   DGTP + H2O → Deoxyguanosine + Inorganic triphosphate  (cytosol)
   Genes: BMW96_RS02885 [WP_092352309_1]

29. GTP amine hydrolysis (spontaneous) (GTPHs)
   GTP + H+ + H2O → Ammonium + XTP  (cytosol)
   Genes: none (spontaneous)

30. Nucleoside triphosphate pyrophosphorylase (xtp) (NTPP11), EC 3.6.1.66
   H2O + XTP → H+ + Diphosphate + Xanthosine 5'-phosphate  (cytosol)
   Genes: rdgB [WP_092354741_1]

31. Guanine phosphoribosyltransferase (GUAPRT), EC 2.4.2.8
   Guanine + 5-Phospho-alpha-D-ribose 1-diphosphate → GMP + Diphosphate  (cytosol)
   Genes: BMW96_RS04025 [WP_092352753_1] or hpt [WP_092355563_1]

32. Guanylate kinase (GMP:ATP) (GK1), EC 2.7.4.8
   ATP + GMP ⇌ ADP + GDP  (cytosol)
   Genes: WP_092351346.1 or gmk [WP_092353789_1]

33. Hypoxanthine dehydrogenase (HXAND), EC 1.17.1.4
   H2O + Hypoxanthine + Nicotinamide adenine dinucleotide → H+ + Nicotinamide adenine dinucleotide - reduced + Xanthine  (cytosol)
   Genes: BMW96_RS08635 [WP_092354493_1]

34. Xanthine dehydrogenase (XAND), EC 1.17.1.4
   H2O + Nicotinamide adenine dinucleotide + Xanthine → H+ + Nicotinamide adenine dinucleotide - reduced + Urate  (cytosol)
   Genes: BMW96_RS08635 [WP_092354493_1]

35. Xanthine phosphoribosyltransferase (XPPT), EC 2.4.2.8
   5-Phospho-alpha-D-ribose 1-diphosphate + Xanthine → Diphosphate + Xanthosine 5'-phosphate  (cytosol)
   Genes: BMW96_RS01180 [WP_092351648_1]

36. Hypoxanthine phosphoribosyltransferase (Hypoxanthine) (HXPRT), EC 2.4.2.8
   Hypoxanthine + 5-Phospho-alpha-D-ribose 1-diphosphate → IMP + Diphosphate  (cytosol)
   Genes: hpt [WP_092355563_1]

37. Nicotinate-nucleotide adenylyltransferase (NNATr), EC 2.7.7.18
   ATP + H+ + Nicotinate D-ribonucleotide ⇌ Deamino-NAD+ + Diphosphate  (cytosol)
   Genes: BMW96_RS00165 [WP_092351252_1]

38. Nucleoside-triphosphatase (GTP) (NTP3), EC 3.6.5.6
   GTP + H2O → GDP + H+ + Phosphate  (cytosol)
   Genes: rsgA [WP_092353771_1]

39. Nucleoside-triphosphatase (CTP) (NTP5), EC 3.6.1.5
   CTP + H2O → CDP + H+ + Phosphate  (cytosol)
   Genes: rsgA [WP_092353771_1]

40. Nucleoside triphosphate pyrophosphorylase (ctp) (NTPP4), EC 3.6.1.8
   CTP + H2O → CMP + H+ + Diphosphate  (cytosol)
   Genes: BMW96_RS02640 [WP_092352221_1]

41. Pyruvate kinase(2) (PYK2), EC 2.7.1.40
   H+ + Phosphoenolpyruvate + UDP → Pyruvate + UTP  (cytosol)

42. Ribonucleoside triphosphate reductase  UTP (RNTR4), EC 1.17.4.2
   Reduced thioredoxin + UTP → DUTP + H2O + Oxidized thioredoxin  (cytosol)
   Genes: nrdD [WP_092351712_1] or BMW96_RS04700 [WP_092353017_1] or nrdD [WP_092354022_1] or trxA [WP_092354631_1]

43. DUTP diphosphatase (DUTPDP), EC 3.6.1.23
   DUTP + H2O → DUMP + H+ + Diphosphate  (cytosol)
   Genes: BMW96_RS07270 [WP_092353988_1]

44. Thymidylate synthase (TMDS), EC 2.1.1.45
   DUMP + 5,10-Methylenetetrahydrofolate → 7,8-Dihydrofolate + DTMP  (cytosol)
   Genes: thyA [WP_092352044_1]

45. DTMP kinase (DTMPK), EC 2.7.4.9
   ATP + DTMP ⇌ ADP + DTDP  (cytosol)
   Genes: tmk [WP_092355933_1]

46. Nucleoside-diphosphate kinase (ATP:dTDP) (NDPK4), EC 2.7.4.6
   ATP + DTDP ⇌ ADP + DTTP  (cytosol)

47. Uridylate kinase (dUMP) (URIDK2r), EC 2.7.4.9
   ATP + DUMP ⇌ ADP + DUDP  (cytosol)
   Genes: pyrH [WP_092351610_1] or tmk [WP_092355933_1] or cmk [WP_092356385_1]

48. Ribonucleoside-diphosphate reductase (ADP) (RNDR1), EC 1.17.4.1
   ADP + Reduced thioredoxin → DADP + H2O + Oxidized thioredoxin  (cytosol)
   Genes: trxA [WP_092354631_1] or (BMW96_RS03165 [WP_092352427_1] and BMW96_RS03170 [WP_092352429_1])

49. Ribonucleoside-diphosphate reductase (GDP) (RNDR2), EC 1.17.4.1
   GDP + Reduced thioredoxin → DGDP + H2O + Oxidized thioredoxin  (cytosol)
   Genes: trxA [WP_092354631_1] or (BMW96_RS03165 [WP_092352427_1] and BMW96_RS03170 [WP_092352429_1])

50. Ribonucleoside-diphosphate reductase (UDP) (RNDR4), EC 1.17.4.1
   Reduced thioredoxin + UDP → DUDP + H2O + Oxidized thioredoxin  (cytosol)
   Genes: trxA [WP_092354631_1] or (BMW96_RS03165 [WP_092352427_1] and BMW96_RS03170 [WP_092352429_1])

51. Ribonucleoside triphosphate reductase  ATP (RNTR1), EC 1.17.4.2
   ATP + Reduced thioredoxin → DATP + H2O + Oxidized thioredoxin  (cytosol)
   Genes: nrdD [WP_092351712_1] or BMW96_RS04700 [WP_092353017_1] or nrdD [WP_092354022_1] or trxA [WP_092354631_1]

52. Ribonucleoside triphosphate reductase  GTP (RNTR2), EC 1.17.4.2
   GTP + Reduced thioredoxin → DGTP + H2O + Oxidized thioredoxin  (cytosol)
   Genes: nrdD [WP_092351712_1] or BMW96_RS04700 [WP_092353017_1] or nrdD [WP_092354022_1] or trxA [WP_092354631_1]

53. Ribonucleoside triphosphate reductase  CTP (RNTR3), EC 1.17.4.2
   CTP + Reduced thioredoxin → DCTP + H2O + Oxidized thioredoxin  (cytosol)
   Genes: nrdD [WP_092351712_1] or BMW96_RS04700 [WP_092353017_1] or nrdD [WP_092354022_1] or trxA [WP_092354631_1]

54. Nucleoside triphosphate pyrophosphorylase (dctp) (NTPP3), EC 3.6.1.65
   DCTP + H2O → DCMP + H+ + Diphosphate  (cytosol)
   Genes: BMW96_RS02640 [WP_092352221_1]

55. 5'-nucleotidase (dCMP) (NTD3), EC 3.1.3.89
   DCMP + H2O → Deoxycytidine + Phosphate  (cytosol)

56. Deoxycytidine deaminase (DCYTD), EC 3.5.4.5
   Deoxycytidine + H+ + H2O → Deoxyuridine + Ammonium  (cytosol)
   Genes: cdd [WP_092352812_1]

57. Deoxyuridine kinase (ATP:Deoxyuridine) (DURIK1), EC 2.7.1.21
   ATP + Deoxyuridine → ADP + DUMP + H+  (cytosol)
   Genes: BMW96_RS07410 [WP_092354042_1]

58. Thymidine kinase (ATP:thymidine) (TMDK1), EC 2.7.1.21
   ATP + Thymidine → ADP + DTMP + H+  (cytosol)
   Genes: BMW96_RS07410 [WP_092354042_1]

Genes: BMW96_RS01995, BMW96_RS04025, cdd, udk, BMW96_RS05635, cmk, BMW96_RS09505, WP_092351346.1, gmk, tmk, BMW96_RS07410, BMW96_RS04290, deoD, BMW96_RS07270, hpt, BMW96_RS08635, BMW96_RS00165, rsgA, rdgB, BMW96_RS02640, BMW96_RS02885, trxA, BMW96_RS03165, BMW96_RS03170, nrdD, BMW96_RS04700, thyA, pyrH, upp, BMW96_RS01180